Peptidoglycan biosynthesis in Streptococcus gallolyticus (strain ATCC 43143 / F-1867)
Subsystem of Path2Models BMID000000142072, a genome-scale metabolic model of Streptococcus gallolyticus (strain ATCC 43143 / F-1867). It holds 16 reactions and 14 genes.
The model assigns no subsystems; reactions are grouped by the KEGG pathway of their KEGG reaction, so a group may be only a fragment of its pathway. Arrows are two-way because the pipeline did not curate directions.

reaction | equation | compartment | EC | gene rule | PMID
MNXR5251_i: UDP-N-acetylmuramoyl-L-alanyl-D-glutamyl-meso-2,6-diaminoheptanedioate:D-alanyl-D-alanine ligase(ADP-forming) | H(+) + UDP-N-acetylmuramoyl-L-alanyl-D-glutamyl-6-carboxy-L-lysyl-D-alanyl-D-alanine + ADP + phosphate <-> UDP-N-acetylmuramoyl-L-alanyl-D-gamma-glutamyl-meso-2,6-diaminoheptanedioate(4-) + ATP + D-alanyl-D-alanine | intracellular | 6.3.2.10, 6.3.2.15 | SGGB_0629 | -
MNXR614_i: D-alanine:D-alanine ligase (ADP-forming) | H(+) + D-alanyl-D-alanine + ADP + phosphate <-> 2 D-alanine zwitterion + ATP | intracellular | 6.3.2.4 | SGGB_0627 | -
MNXR56012_i: UDP-N-acetylmuramoyl-L-alanyl-D-glutamyl-L-lysine:alanyl-D-alanine ligase (ADP-forming) | H(+) + ADP + UDP-N-acetyl-alpha-D-muramoyl-L-alanyl-gamma-D-glutamyl-L-lysyl-D-alanyl-D-alanine + phosphate <-> ATP + D-alanyl-D-alanine + UDP-N-acetylmuramoyl-L-alanyl-D-gamma-glutamyl-L-lysine(3-) | intracellular | 6.3.2.10 | SGGB_0629 | -
MNXR55972_i: UDP-N-acetylmuramoyl-L-alanyl-D-glutamate:L-lysine gamma-ligase (ADP-forming) | H(+) + ADP + UDP-N-acetylmuramoyl-L-alanyl-D-gamma-glutamyl-L-lysine(3-) + phosphate <-> ATP + L-lysinium(1+) + UDP-N-acetylmuramoyl-L-alanyl-D-glutamate(4-) | intracellular | 6.3.2.7 | SGGB_1757 | -
MNXR5205_i: UDP-N-acetylmuramoyl-L-alanine:D-glutamate ligase(ADP-forming) | H(+) + ADP + phosphate + UDP-N-acetylmuramoyl-L-alanyl-D-glutamate(4-) <-> UDP-N-acetylmuramoyl-L-alaninate(3-) + ATP + D-glutamate | intracellular | 6.3.2.9 | SGGB_0572 | -
MNXR55986_i: UDP-N-acetylmuramate:L-alanine ligase (ADP-forming) | H(+) + UDP-N-acetylmuramoyl-L-alaninate(3-) + ADP + phosphate <-> ATP + L-alanine zwitterion + UDP-N-acetyl-alpha-D-muramate | intracellular | 6.3.2.8 | SGGB_1805 | -
MNXR56251_i: UDP-N-acetylmuramate:NADP+ oxidoreductase | H(+) + NADH(2-) + UDP-N-acetyl-3-O-(1-carboxylatovinyl)-alpha-D-glucosamine <-> UDP-N-acetyl-alpha-D-muramate + NAD(+) | intracellular | 1.1.1.158 | SGGB_1222 | -
MNXR55988_i: UDP-N-acetylmuramate:NADP+ oxidoreductase | H(+) + UDP-N-acetyl-3-O-(1-carboxylatovinyl)-alpha-D-glucosamine + NADPH <-> NADP(+) + UDP-N-acetyl-alpha-D-muramate | intracellular | 1.1.1.158 | SGGB_1222 | -
MNXR56541_i: undecaprenyl-diphosphate phosphohydrolase | H2O + Undecaprenyl diphosphate <-> H(+) + ditrans,octacis-undecaprenyl phosphate + phosphate | intracellular | 3.6.1.27 | SGGB_0343 | -
MNXR59903_i: UDPMurAc(oyl-L-Ala-D-gamma-Glu-L-Lys-D-Ala-D-Ala):undecaprenyl-phosphate phospho-N-acetylmuramoyl-pentapeptide-transferase | undecaprenyldiphosphonato-N-acetylmuramoyl-L-alanyl-D-gamma-glutamyl-L-lysyl-D-alanyl-D-alanine + UMP(2-) <-> UDP-N-acetyl-alpha-D-muramoyl-L-alanyl-gamma-D-glutamyl-L-lysyl-D-alanyl-D-alanine + ditrans,octacis-undecaprenyl phosphate | intracellular | 2.7.8.13 | SGGB_0443 | -
MNXR36199_i: UDP-N-acetylmuramoyl-L-alanyl-gamma-D-glutamyl-meso-2,6-diaminopimeloyl-D-alanyl-D-alanine:undecaprenyl-phosphate phospho-N-acetylmuramoyl-pentapeptide-transferase | UDP-N-acetylmuramoyl-L-alanyl-D-glutamyl-6-carboxy-L-lysyl-D-alanyl-D-alanine + ditrans,octacis-undecaprenyl phosphate <-> N-acetylmuramoyl-L-alanyl-D-glutamyl-meso-2,6-diaminopimelyl-D-alanyl-D-alanine-diphosphoundecaprenol + UMP(2-) | intracellular | 2.7.8.13 | SGGB_0443 | -
MNXR55985_i: UDP-N-acetyl-D-glucosamine:undecaprenyl-diphospho-N-acetylmuramoyl-L-alanyl-gamma-D-glutamyl-meso-2,6-diaminopimeloyl-D-alanyl-D-alanine 4-beta-N-acetylglucosaminlytransferase | H(+) + N-acetylmuramoyl-L-alanyl-D-glutamyl-meso-2,6-diaminopimelyl-D-alanyl-D-alanine-diphosphoundecaprenyl-N-acetylglucosamine + UDP <-> N-acetylmuramoyl-L-alanyl-D-glutamyl-meso-2,6-diaminopimelyl-D-alanyl-D-alanine-diphosphoundecaprenol + UDP-N-acetyl-alpha-D-glucosamine(2-) | intracellular | 2.4.1.227 | SGGB_0573 | -
MNXR55980_i: Phosphoenolpyruvate:UDP-N-acetyl-D-glucosamine 1-carboxyvinyl-transferase | UDP-N-acetyl-alpha-D-glucosamine(2-) + phosphoenolpyruvate <-> UDP-N-acetyl-3-O-(1-carboxylatovinyl)-alpha-D-glucosamine + phosphate | intracellular | 2.5.1.7 | SGGB_0755 or SGGB_0781 | -
MNXR55984_i: UDP-N-acetyl-D-glucosamine:N-acetyl-alpha-D-muramyl(oyl-L-Ala-gamma-D-Glu-L-Lys-D-Ala-D-Ala)-diphosphoundecaprenol 4-beta-N-acetylglucosaminlytransferase | H(+) + undecaprenyldiphosphonato-N-acetyl-(N-acetylglucosaminyl)muramoyl-L-alanyl-gamma-D-glutamyl-L-lysyl-D-alanyl-D-alanine + UDP <-> undecaprenyldiphosphonato-N-acetylmuramoyl-L-alanyl-D-gamma-glutamyl-L-lysyl-D-alanyl-D-alanine + UDP-N-acetyl-alpha-D-glucosamine(2-) | intracellular | 2.4.1.227 | SGGB_0573 | -
MNXR60920_i: L-alanyl-tRNA:undecaprenyl-diphospho-N-acetylmuramoyl-(N-acetylglucosamine)-L-alanyl-gamma-D-glutamyl-L-lysyl-(L-alanyl)-D-alanyl-D-alanine alanyltransferase | Undecaprenyl-diphospho-N-acetylmuramoyl-(N-acetylglucosamine)-L-alanyl-gamma-D-glutamyl-L-lysyl-(L-alanyl-L-alanyl)-D-alanyl-D-alanine + tRNA(Ala) <-> Undecaprenyl-diphospho-N-acetylmuramoyl-(N-acetylglucosamine)-L-alanyl-gamma-D-glutamyl-L-lysyl-(L-alanyl)-D-alanyl-D-alanine + Ala-tRNA(Ala) | intracellular | 2.3.2.- | SGGB_1504 or SGGB_1716 | -
MNXR60919_i: L-alanyl-tRNA:undecaprenyl-diphospho-N-acetylmuramoyl-(N-acetylglucosamine)-L-alanyl-gamma-D-glutamyl-L-lysyl-D-alanyl-D-alanine N6-alanyltransferase | undecaprenyldiphosphonato-N-acetyl-(N-acetylglucosaminyl)muramoyl-L-alanyl-gamma-D-glutamyl-L-lysyl-D-alanyl-D-alanine + Ala-tRNA(Ala) <-> Undecaprenyl-diphospho-N-acetylmuramoyl-(N-acetylglucosamine)-L-alanyl-gamma-D-glutamyl-L-lysyl-(L-alanyl)-D-alanyl-D-alanine + tRNA(Ala) | intracellular | 2.3.2.10 | SGGB_1503 | -